Oxidative phosphorylation in Saccharomyces cerevisiae S288C
Subsystem of The Consensus Genome-Scale Metabolic Model of Yeast (hongzhonglu/digital_cell_course), a genome-scale metabolic model of Saccharomyces cerevisiae S288C. It holds 11 reactions and 54 genes.

reaction | equation | compartment | EC | gene rule | PMID
r_0226: ATP synthase | ADP [mitochondrion] + 3 H+ [cytoplasm] + phosphate [mitochondrion] -> ATP [mitochondrion] + 2 H+ [mitochondrion] + H2O [mitochondrion] | several | 3.6.3.14 | ATP8 and ATP6 and OLI1 and ATP1 and ATP3 and ATP16 and ATP5 and ATP17 and ATP2 and ATP7 and ATP14 and ATP18 and ATP4 and ATP15 and TIM11 and ATP20 and ATP19 | 6223276, 10576729
r_0568: inorganic diphosphatase | diphosphate + H2O -> H+ + 2 phosphate | cytoplasm | 3.6.1.1 | IPP1 | 8224193
r_0569: inorganic diphosphatase | diphosphate + H2O -> H+ + 2 phosphate | mitochondrion | 3.6.1.1 | PPA2 | 1648084
r_0770: NADH dehydrogenase, cytosolic/mitochondrial | H+ [cytoplasm] + NADH [cytoplasm] + ubiquinone-6 [mitochondrion] -> NAD [cytoplasm] + ubiquinol-6 [mitochondrion] | several | 1.6.5.9 | NDE2 or NDE1 | 9733747
r_0773: NADH:ubiquinone oxidoreductase | H+ + NADH + ubiquinone-6 -> NAD + ubiquinol-6 | mitochondrion | 1.6.5.9 | NDI1 | -
r_4723: polyphosphate phosphohydrolase, v | H2O + polyphosphate <-> H+ + 2 phosphate | vacuole | 3.6.1.10, 3.6.1.11 | PPX1 or PPN1 | -
r_4724: polyphosphate phosphohydrolase, m | H2O + polyphosphate <-> H+ + 2 phosphate | mitochondrion | 3.6.1.10, 3.6.1.11 | PPX1 or PPN1 | -
r_4725: polyphosphate phosphohydrolase, n | H2O + polyphosphate <-> H+ + 2 phosphate | nucleus | 3.6.1.10, 3.6.1.11 | PPX1 or PPN1 | -
r_0438: ferrocytochrome-c:oxygen oxidoreductase | ferrocytochrome c [mitochondrion] + 1.266 H+ [mitochondrion] + 0.25 oxygen [mitochondrion] -> ferricytochrome c [mitochondrion] + 0.633 H+ [cytoplasm] + 0.5 H2O [mitochondrion] | several | 1.9.3.1 | (COX1 and COX2 and COX3 and COX9 and CYC7 and COX4 and COX13 and COX6 and COX5B and COX12 and COX8 and COX7) or (COX1 and COX2 and COX3 and COX9 and CYC7 and COX4 and COX13 and COX6 and COX12 and COX8 and COX7 and COX5A) or (COX1 and COX2 and COX3 and COX9 and COX4 and COX13 and COX6 and COX5B and CYC1 and COX12 and COX8 and COX7) or (COX1 and COX2 and COX3 and COX9 and COX4 and COX13 and COX6 and CYC1 and COX12 and COX8 and COX7 and COX5A) or (COX1 and COX2 and COX3 and COX9 and COX23 and COX20 and COX18 and COX16 and COX11 and COX19) | 21964735
r_0439: ubiquinol:ferricytochrome c reductase | 2 ferricytochrome c [mitochondrion] + 1.266 H+ [mitochondrion] + ubiquinol-6 [mitochondrion] -> 2 ferrocytochrome c [mitochondrion] + 2.532 H+ [cytoplasm] + ubiquinone-6 [mitochondrion] | several | 1.10.2.2 | (COB and COR1 and QCR7 and RIP1 and CYC7 and QCR6 and QCR9 and QCR10 and QCR8 and CYT1 and QCR2) or (COB and COR1 and QCR7 and RIP1 and QCR6 and QCR9 and QCR10 and QCR8 and CYC1 and CYT1 and QCR2) | -
r_4382: thiosulfate:ferricytochrome-c oxidoreductase | 2 ferricytochrome c [mitochondrion] + 2 thiosulfate [cytoplasm] <-> 2 ferrocytochrome c [mitochondrion] + tetrathionate [cytoplasm] | several | 1.8.2.2 | - | -

Genes: ATP8, ATP6, OLI1, ATP1, ATP3, ATP16, ATP5, ATP17, ATP2, ATP7, ATP14, ATP18, ATP4, ATP15, TIM11, ATP20, ATP19, COX1, COX2, COX3, COX9, CYC7, COX4, COX13, COX6, COX5B, COX12, COX8, COX7, COX5A, CYC1, COX23, COX20, COX18, COX16, COX11, COX19, COB, COR1, QCR7, RIP1, QCR6, QCR9, QCR10, QCR8, CYT1, QCR2, IPP1, PPA2, NDE2, NDE1, NDI1, PPX1, PPN1